One subsystem of EMBL GEMs Oceanobacillus picturae S1, a genome-scale metabolic model of Oceanobacillus picturae S1: 10 reactions and 14 genes.
The model file names no subsystems; reactions are grouped by the subsystem or pathway that their identifiers have in BiGG, VMH, KEGG or MetaCyc, so a group may be only a fragment of its pathway.

1. Oxoglutarate dehydrogenase (dihydrolipoamide S-succinyltransferase), EC 2.3.1.61
   Coenzyme A + S Succinyldihydrolipoamide -> Succinyl-CoA + Dihydrolipoamide  (cytosol)

2. Succinyl-CoA synthetase (ADP-forming), EC 6.2.1.5
   ATP + Coenzyme A + Succinate <-> ADP + Phosphate + Succinyl-CoA  (cytosol)
   Genes: WP_036573086.1 and WP_036573087.1

3. Fumarase, EC 4.2.1.2
   Fumarate + H2O <-> L-Malate  (cytosol)
   Genes: WP_036574108.1

4. Malate dehydrogenase, EC 1.1.1.37
   L-Malate + Nicotinamide adenine dinucleotide <-> H+ + Nicotinamide adenine dinucleotide - reduced + Oxaloacetate  (cytosol)
   Genes: WP_036572141.1

5. Citrate synthase, EC 2.3.3.3
   Acetyl-CoA + H2O + Oxaloacetate -> Citrate + Coenzyme A + H+  (cytosol)
   Genes: WP_036572138.1

6. Aconitase, EC 4.2.1.3
   Citrate <-> Isocitrate  (cytosol)
   Genes: WP_036572942.1

7. Isocitrate dehydrogenase (NADP), EC 1.1.1.42
   Isocitrate + Nicotinamide adenine dinucleotide phosphate <-> 2-Oxoglutarate + CO2 + Nicotinamide adenine dinucleotide phosphate - reduced  (cytosol)
   Genes: WP_036572140.1

8. 2-Oxogluterate dehydrogenase, EC 2.3.1.61
   2-Oxoglutarate + Coenzyme A + Nicotinamide adenine dinucleotide -> CO2 + Nicotinamide adenine dinucleotide - reduced + Succinyl-CoA  (cytosol)
   Genes: WP_036573366.1 and WP_036574174.1 and WP_036574175.1

9. 2 oxoglutarate decarboxylase, EC 4.1.1.71
   2-Oxoglutarate + H+ -> CO2 + Succinic semialdehyde  (cytosol)
   Genes: WP_036574617.1

10. Succinate dehydrogenase, EC 1.3.5.1
   Flavin adenine dinucleotide reduced + Fumarate -> Flavin adenine dinucleotide oxidized + Succinate  (cytosol)
   Genes: WP_036572216.1 and WP_036572217.1 and WP_036576218.1

Genes: WP_036572942.1, WP_036573366.1, WP_036574174.1, WP_036574175.1, WP_036572138.1, WP_036574108.1, WP_036572140.1, WP_036572141.1, WP_036574617.1, WP_036572216.1, WP_036572217.1, WP_036576218.1, WP_036573086.1, WP_036573087.1

Subsystem: Citric Acid Cycle